Chloroalkane and chloroalkene degradation in Lactobacillus crispatus 2029
Subsystem of Lactobacillus crispatus 2029 (Tjmoutinho/Lactobacillus), a genome-scale metabolic model of Lactobacillus crispatus 2029. It holds 3 reactions and 4 genes.
The model file names no subsystems; reactions are grouped by the subsystem or pathway that their identifiers have in BiGG, VMH, KEGG or MetaCyc, so a group may be only a fragment of its pathway.

1. trans-3-Chloro-2-propene-1-ol:NAD+ oxidoreductase, EC 1.1.1.1
   NAD + trans-3-Chloro-2-propene-1-ol <=> NADH + H+ + 3-Chloroallyl aldehyde  (cytosol)
   Genes: 1381118_._3_._peg_._1363 or 1381118_._3_._peg_._1364 or 1381118_._3_._peg_._147

2. cis-3-Chloro-2-propene-1-ol:NAD+ oxidoreductase, EC 1.1.1.1
   NAD + cis-3-Chloro-2-propene-1-ol <=> NADH + H+ + cis-3-Chloroallyl aldehyde  (cytosol)
   Genes: 1381118_._3_._peg_._1363 or 1381118_._3_._peg_._1364 or 1381118_._3_._peg_._147

3. dichloromethane chloride-lyase (adding H2O; chloride-hydrolysing; formaldehyde-forming), EC 4.5.1.3
   H2O + Dichloromethane <=> Formaldehyde + 2 H+ + 2 Cl-  (cytosol)
   Genes: 1381118_._3_._peg_._2116

Genes: 1381118_._3_._peg_._1363, 1381118_._3_._peg_._1364, 1381118_._3_._peg_._147, 1381118_._3_._peg_._2116